Genome-scale model of Yarrowia lipolytica W29 (yhong075-sketch/iyali26_gem): Glutathione metabolism
Organism: Yarrowia lipolytica
11 reactions and 11 genes.

reaction | equation | compartment | EC | gene rule | PMID
R1932: 5-oxo-L-proline amidohydrolase (ATP-hydrolysing) | 2 H2O + ATP + 5-oxoproline -> phosphate + L-glutamate + ADP | cytoplasm | 3.5.2.9 | YALI1_E03039g [YALI1E03039g] | -
R320: gamma-glutamylcysteine synthetase | L-glutamate + ATP + L-cysteine -> H+_p+1 + phosphate + ADP + L-gamma-glutamyl-L-cysteine | cytoplasm | 6.3.2.2 | YALI1_E35520g [YALI1E35520g] | -
R339: glutathione oxidoreductase | H+_p+1 + NADPH + glutathione disulfide -> NADP(+)_C21H28N7O17P3 + 2 glutathione | cytoplasm | 1.8.1.7 | YALI1_B17838g [YALI1B17838g] or (YALI1_C06951g [YALI1C06951g] and COBRAProtein374 [YALI1E21406g]) | -
R317: g-glutamyltransferase | L-alanine + glutathione -> L-cysteinylglycine + L-gamma-glutamyl-L-alanine | cytoplasm | 2.3.2.2 | YALI1_C15945g [YALI1C15945g] | -
R1937: glutathione gamma-glutamylaminopeptidase | H2O + glutathione <-> L-glutamate + L-cysteinylglycine | cytoplasm | 3.4.19.13, 2.3.2.2, 3.4.19.- | YALI1_C15945g [YALI1C15945g] or YALI1_C28621g [YALI1C28621g] | -
R341: glutathione peridoxase | hydrogen peroxide + 2 glutathione <-> 2 H2O + glutathione disulfide | cytoplasm | 1.11.1.9 | YALI1_C06951g [YALI1C06951g] or YALI1_E02906g [YALI1E02906g] | -
R2201: glutathione gamma-glutamylaminopeptidase | H2O + glutathione -> L-glutamate + Cys-Gly | cytoplasm | 2.3.2.2, 3.4.19.-, 3.4.19.13 | YALI1_C15945g [YALI1C15945g] or YALI1_C28621g [YALI1C28621g] | -
R2200: L-cysteinylglycine dipeptidase | H2O + Cys-Gly <-> L-glycine + L-cysteine | cytoplasm | 3.4.11.1, 3.4.13.18, 3.4.11.-, 3.4.11.2, 3.4.13.-, 3.4.11.23 | YALI1_F23706g [YALI1F23706g] | -
R343: glutathione synthetase | ATP + L-glycine + L-gamma-glutamyl-L-cysteine + H+_p+1 -> phosphate + ADP + glutathione | cytoplasm | 6.3.2.3 | YALI1_C25029g [YALI1C25029g] | -
R340: glutathione oxidoreductase | H+_p+1 + NADPH + glutathione disulfide -> NADP(+)_C21H28N7O17P3 + 2 glutathione | mitochondria | 1.8.1.7 | COBRAProtein374 [YALI1E21406g] and YALI1_F28092g [YALI1F28092g] | -
R342: glutathione peroxidase, mitochondria | hydrogen peroxide + 2 glutathione <-> 2 H2O + glutathione disulfide | mitochondria | 1.11.1.9 | YALI1_F28092g [YALI1F28092g] | -